One subsystem of AGORA2 Streptococcus agalactiae MRI Z1 212, a genome-scale metabolic model of Streptococcus agalactiae MRI Z1 212, version 2.01: 12 reactions and 15 genes.

1. 3-deoxy-D-arabino-heptulosonate 7-phosphate synthetase, EC 4.1.2.15
   D-Erythrose 4-phosphate + H2O + Phosphoenolpyruvate => 2-Dehydro-3-deoxy-D-arabino-heptonate 7-phosphate + phosphate  (cytosol)
   Genes: SAG0160_RS113180 and unknown genes

2. 3-dehydroquinate synthase, EC 4.2.3.4
   2-Dehydro-3-deoxy-D-arabino-heptonate 7-phosphate => 3-Dehydroquinate + phosphate  (cytosol)
   Genes: SAG0160_RS114560 or WP_001195735.1

3. 3-dehydroquinate dehydratase, irreversible, EC 4.2.1.10
   3-Dehydroquinate => 3-Dehydroshikimate + H2O  (cytosol)
   Genes: SAG0160_RS114555

4. shikimate dehydrogenase, EC 1.1.1.25
   3-Dehydroshikimate + H+ + NADPH <=> NADP+ + Shikimate  (cytosol)
   Genes: SAG0160_RS113210 or WP_001086864.1

5. shikimate kinase, EC 2.7.1.71
   ATP + Shikimate => ADP + H+ + Shikimate 5-phosphate  (cytosol)
   Genes: 1154875.3.628_1.peg

6. 3-phosphoshikimate 1-carboxyvinyltransferase, EC 2.5.1.19
   Phosphoenolpyruvate + Shikimate 5-phosphate <=> 5-O-(1-Carboxyvinyl)-3-phosphoshikimate + phosphate  (cytosol)
   Genes: 1154875.3.627.peg

7. chorismate synthase, EC 4.2.3.5
   5-O-(1-Carboxyvinyl)-3-phosphoshikimate => chorismate + phosphate  (cytosol)
   Genes: 1154875.3.1414.peg

8. chorismate mutase, EC 5.4.99.5
   chorismate => Prephenate  (cytosol)
   Genes: 1154875.3.1984_10.peg

9. L-arogenate:2-oxoglutarate aminotransferase, EC 2.6.1.57
   L-Arogenate + Oxaloacetate <=> L-aspartate + Prephenate  (cytosol)
   Genes: 1154875.3.154_18.peg or 1154875.3.1970_21.peg

10. 3,4-Dihydroxy-L-phenylalanine:2-oxoglutarate aminotransferase
   2 L-dopa + 2 2-Oxoglutarate <=> 2 3-(4-hydroxyphenyl)pyruvate + 2 L-glutamate + O2  (cytosol)
   Genes: serC [WP_000158399.1]

11. Phenylalanine Transaminase, EC 2.6.1.1, 2.6.1.42, 2.6.1.5, 2.6.1.57, 2.6.1.58, 2.6.1.9
   2-Oxoglutarate + L-phenylalanine <=> L-glutamate + keto-phenylpyruvate  (cytosol)
   Genes: 1154875.3.154_18.peg or 1154875.3.1970_21.peg

12. L-Phenylalanine Carboxy-Lyase, EC 4.1.1.28, 4.1.1.53
   H+ + L-phenylalanine => CO2 + 2-phenylethanamine  (cytosol)
   Genes: WP_000019267.1 or SAG0160_RS117670

Genes: 1154875.3.1984_10.peg, 1154875.3.1414.peg, SAG0160_RS113180, serC, SAG0160_RS114560, WP_001195735.1, SAG0160_RS114555, 1154875.3.154_18.peg, 1154875.3.1970_21.peg, WP_000019267.1, SAG0160_RS117670, 1154875.3.627.peg, SAG0160_RS113210, WP_001086864.1, 1154875.3.628_1.peg

Subsystem: Phenylalanine metabolism